Phenylalanine, tyrosine and tryptophan biosynthesis in Gardnerella vaginalis ATCC 14019
Subsystem of 525284.18 (emmamglass/bacterialvaginosis_interactions), a genome-scale metabolic model of Gardnerella vaginalis ATCC 14019. It holds 14 reactions and 12 genes.
The model file names no subsystems; reactions are grouped by the subsystem or pathway that their identifiers have in BiGG, VMH, KEGG or MetaCyc, so a group may be only a fragment of its pathway.
Identifiers like bbay:A4V04_08065 are KEGG genes, often of other species, which seem to stand in for this genome's matching genes.

1. L-Arogenate hydro-lyase (decarboxylating), EC 4.2.1.51, 4.2.1.91
   Pretyrosine + H+ -> L-Phenylalanine + H2O + CO2  (cytosol)
   Genes: bbay:A4V04_08065 or gvg:HMPREF0421_21122 or vbr:A6E01_16510

2. ATP:shikimate 3-phosphotransferase, EC 2.7.1.71
   Shikimate + ATP <-> 3-phosphoshikimate + ADP + H+  (cytosol)
   Genes: gvg:HMPREF0421_21086

3. 3-Phosphoshikimate 1-Carboxyvinyltransferase, EC 2.5.1.19
   Phosphoenolpyruvate + 3-phosphoshikimate -> Phosphate + 5-O--1-Carboxyvinyl-3-phosphoshikimate  (cytosol)
   Genes: gvg:HMPREF0421_20573

4. Chorismate Synthase, EC 4.2.3.5
   5-O--1-Carboxyvinyl-3-phosphoshikimate -> Phosphate + Chorismate  (cytosol)
   Genes: gvg:HMPREF0421_21087

5. Chorismate Mutase, EC 5.4.99.5
   Chorismate -> Prephenate  (cytosol)
   Genes: gvg:HMPREF0421_21122 or gvg:HMPREF0421_20057

6. Prephenate Dehydratase, EC 4.2.1.51, 4.2.1.91
   Prephenate + H+ -> Phenylpyruvate + H2O + CO2  (cytosol)
   Genes: bbay:A4V04_08065 or gvg:HMPREF0421_21122 or vbr:A6E01_16510

7. Prephenate Dehydrogenase, EC 1.3.1.12
   NAD + Prephenate -> p-hydroxyphenylpyruvate + NADH + CO2  (cytosol)
   Genes: gvg:HMPREF0421_21121

8. Dahpsyn-Rxn.N, EC 2.5.1.54, 4.1.2.15
   Phosphoenolpyruvate + H2O + D-Erythrose4-phosphate -> Phosphate + DAHP  (cytosol)
   Genes: gvg:HMPREF0421_20347

9. 3-Dehydroquinate-Synthase-Rxn.D, EC 4.2.3.4
   DAHP -> 5-Dehydroquinate + Phosphate  (cytosol)
   Genes: gvg:HMPREF0421_21086

10. 3-DEHYDROQUINATE-DEHYDRATASE-RXN, EC 4.2.1.10
   5-Dehydroquinate <-> 3-Dehydroshikimate + H2O  (cytosol)
   Genes: gvg:HMPREF0421_21085

11. Shikimate 5-Dehydrogenase, EC 1.1.1.25, 1.1.1.282
   NADP + Shikimate <-> NADPH + H+ + 3-Dehydroshikimate  (cytosol)
   Genes: gvg:HMPREF0421_20764

12. ANPRT, EC 2.4.2.18
   Anthranilate + PRPP -> N-5-phosphoribosyl-anthranilate + PPi + H+  (cytosol)
   Genes: daa:AKL17_1428

13. N-(5-Phospho-beta-D-ribosyl)anthranilate ketol-isomerase, EC 5.3.1.24
   N-5-phosphoribosyl-anthranilate <-> 1-(2-carboxyphenylamino)-1-deoxyribulose 5-phosphate  (cytosol)

14. 1-(2-Carboxyphenylamino)-1-Deoxy-D-Ribulose-5-Phosphate Carboxy-Lyase(Cyclizing), EC 4.1.1.48
   1-(2-carboxyphenylamino)-1-deoxyribulose 5-phosphate + H+ -> H2O + CO2 + Indoleglycerol phosphate  (cytosol)